Microbial metabolism in diverse environments - Trichechus manatus latirostris (Florida manatee)
KEGG pathway tmu01120
Organism: Trichechus manatus latirostris (Florida manatee) (Eukaryotes > Animals > Mammals > other Eutheria)
The steps and any description are KEGG's general ones. This genome's genes are matched to them by orthology.
Class: Pathway map

Pentose phosphate pathway (Pentose phosphate cycle) (module M00004, complete in this genome)
Step 1: beta-D-Glucose 6-phosphate <=> D-Glucono-1,5-lactone 6-phosphate. beta-D-Glucose 6-phosphate + NADP+ <=> D-Glucono-1,5-lactone 6-phosphate + NADPH + H+ (R02736, EC 1.1.1.363, 1.1.1.49). Catalysed by glucose-6-phosphate 1-dehydrogenase: G6PD (101347321). Alternatively: beta-D-Glucose 6-phosphate + NAD+ <=> D-Glucono-1,5-lactone 6-phosphate + NADH + H+ (R10907, EC 1.1.1.363). Catalysed by glucose-6-phosphate 1-dehydrogenase: G6PD.
Step 2: D-Glucono-1,5-lactone 6-phosphate <=> 6-Phospho-D-gluconate. D-Glucono-1,5-lactone 6-phosphate + H2O <=> 6-Phospho-D-gluconate (R02035, EC 3.1.1.31). Catalysed by 6-phosphogluconolactonase: PGLS (101346517).
Step 3: 6-Phospho-D-gluconate <=> D-Ribulose 5-phosphate. 6-Phospho-D-gluconate + NADP+ <=> D-Ribulose 5-phosphate + CO2 + NADPH + H+ (R01528, EC 1.1.1.44). Catalysed by 6-phosphogluconate dehydrogenase: PGD (101340924). Alternatively: 6-Phospho-D-gluconate + NAD+ <=> D-Ribulose 5-phosphate + CO2 + NADH + H+ (R10221, EC 1.1.1.343). Catalysed by 6-phosphogluconate dehydrogenase: PGD.
Step 4: D-Ribulose 5-phosphate <=> D-Xylulose 5-phosphate (R01529, EC 5.1.3.1). Catalysed by ribulose-phosphate 3-epimerase: 101358662.
Step 5: From the product of step 3: D-Ribulose 5-phosphate <=> D-Ribose 5-phosphate. D-Ribose 5-phosphate <=> D-Ribulose 5-phosphate (R01056, EC 5.3.1.6). Catalysed by ribose 5-phosphate isomerase A: RPIA (101343062).
Step 6: D-Ribose 5-phosphate + D-Xylulose 5-phosphate <=> Sedoheptulose 7-phosphate + D-Glyceraldehyde 3-phosphate. Sedoheptulose 7-phosphate + D-Glyceraldehyde 3-phosphate <=> D-Ribose 5-phosphate + D-Xylulose 5-phosphate (R01641, EC 2.2.1.1). Catalysed by transketolase: TKTL1 (101350781), TKT (101356079).
Step 7: Sedoheptulose 7-phosphate + D-Glyceraldehyde 3-phosphate <=> D-Erythrose 4-phosphate + D-Fructose 6-phosphate (R08575, EC 2.2.1.2). Catalysed by transaldolase: TALDO1 (101353362).
Step 8: D-Erythrose 4-phosphate + D-Xylulose 5-phosphate <=> D-Fructose 6-phosphate + D-Glyceraldehyde 3-phosphate. D-Fructose 6-phosphate + D-Glyceraldehyde 3-phosphate <=> D-Erythrose 4-phosphate + D-Xylulose 5-phosphate (R01067, EC 2.2.1.1). Catalysed by transketolase: TKTL1, TKT.
Step 9: D-Fructose 6-phosphate <=> alpha-D-Glucose 6-phosphate. alpha-D-Glucose 6-phosphate <=> D-Fructose 6-phosphate (R13199, EC 5.3.1.9). Catalysed by glucose-6-phosphate isomerase: GPI (101342726).
Step 10: alpha-D-Glucose 6-phosphate <=> beta-D-Glucose 6-phosphate (R02739, EC 5.3.1.9). Catalysed by glucose-6-phosphate isomerase: GPI.

Reductive pentose phosphate cycle (Calvin cycle) (module M00165, partly present)
Step 1: CO2 + D-Ribulose 1,5-bisphosphate <=> 3-Phospho-D-glycerate. Reaction R00024. No gene is listed for this step.
Step 2: 3-Phospho-D-glycerate <=> 3-Phospho-D-glyceroyl phosphate. ATP + 3-Phospho-D-glycerate <=> ADP + 3-Phospho-D-glyceroyl phosphate (R01512, EC 2.7.2.3). Catalysed by phosphoglycerate kinase: PGK1 (101346918), PGK2 (101357256).
Step 3: 3-Phospho-D-glyceroyl phosphate <=> D-Glyceraldehyde 3-phosphate. D-Glyceraldehyde 3-phosphate + Orthophosphate + NAD+ <=> 3-Phospho-D-glyceroyl phosphate + NADH + H+ (R01061, EC 1.2.1.12). Catalysed by glyceraldehyde 3-phosphate dehydrogenase (phosphorylating): GAPDH (101350847).
Step 4: D-Glyceraldehyde 3-phosphate <=> Glycerone phosphate (R01015, EC 5.3.1.1). Catalysed by triosephosphate isomerase (TIM): TPI1 (101356074).
Step 5: D-Glyceraldehyde 3-phosphate + Glycerone phosphate <=> D-Fructose 1,6-bisphosphate. D-Fructose 1,6-bisphosphate <=> Glycerone phosphate + D-Glyceraldehyde 3-phosphate (R01068, EC 4.1.2.13). Catalysed by fructose-bisphosphate aldolase, class I: ALDOA (101341945), ALDOB (101356102), ALDOC (101359839).
Step 6: D-Fructose 1,6-bisphosphate <=> D-Fructose 6-phosphate. D-Fructose 1,6-bisphosphate + H2O <=> D-Fructose 6-phosphate + Orthophosphate (R00762, EC 3.1.3.11). Catalysed by fructose-1,6-bisphosphatase I: FBP2 (101345556), FBP1 (101345811).
Step 7: D-Fructose 6-phosphate + D-Glyceraldehyde 3-phosphate <=> D-Erythrose 4-phosphate + D-Xylulose 5-phosphate. Reaction R01067 (TKTL1, TKT), as in step 8 of module M00004.
Step 8: D-Erythrose 4-phosphate + Glycerone phosphate <=> Sedoheptulose 1,7-bisphosphate. Sedoheptulose 1,7-bisphosphate <=> Glycerone phosphate + D-Erythrose 4-phosphate (R01829, EC 4.1.2.13). Catalysed by fructose-bisphosphate aldolase, class I: ALDOA, ALDOB, ALDOC.
Step 9: From the product of step 7: D-Erythrose 4-phosphate + D-Fructose 6-phosphate <=> Sedoheptulose 7-phosphate + D-Glyceraldehyde 3-phosphate. Reaction R08575 (TALDO1), as in step 7 of module M00004.
Step 10: From the product of step 8: Sedoheptulose 1,7-bisphosphate <=> Sedoheptulose 7-phosphate. Reaction R01845. No gene is listed for this step.
Step 11: Sedoheptulose 7-phosphate + D-Glyceraldehyde 3-phosphate <=> D-Ribose 5-phosphate + D-Xylulose 5-phosphate. Reaction R01641 (TKTL1, TKT), as in step 6 of module M00004.
Step 12: D-Ribose 5-phosphate <=> D-Ribulose 5-phosphate. Reaction R01056 (RPIA), as in step 5 of module M00004.
Step 13: From the product of step 11: D-Xylulose 5-phosphate <=> D-Ribulose 5-phosphate. Reaction R01529 (101358662), as in step 4 of module M00004.
Step 14: D-Ribulose 5-phosphate <=> D-Ribulose 1,5-bisphosphate. Reaction R01523. No gene is listed for this step.

Further reactions
* Acetyl-CoA <=> Malonyl-CoA. ATP + Acetyl-CoA + HCO3- <=> ADP + Orthophosphate + Malonyl-CoA (R00742, EC 6.4.1.2). Catalysed by acetyl-CoA carboxylase / biotin carboxylase 2: ACACB (101351597); acetyl-CoA carboxylase / biotin carboxylase 1: ACACA (101350305).
* 3-Hydroxypropionyl-CoA <=> Propenoyl-CoA. 3-Hydroxypropionyl-CoA <=> Propenoyl-CoA + H2O (R03045, EC 4.2.1.17). Catalysed by enoyl-CoA hydratase: ECHS1 (101361856); enoyl-CoA hydratase / 3-hydroxyacyl-CoA dehydrogenase / 3,2-trans-enoyl-CoA isomerase: EHHADH (101352903); enoyl-CoA hydratase / long-chain 3-hydroxyacyl-CoA dehydrogenase: HADHA (101353485).
* Propanoyl-CoA <=> (S)-Methylmalonyl-CoA. ATP + Propanoyl-CoA + HCO3- <=> ADP + Orthophosphate + (S)-Methylmalonyl-CoA (R01859, EC 6.4.1.3). Catalysed by propionyl-CoA carboxylase alpha subunit: PCCA (101357580); propionyl-CoA carboxylase beta subunit: PCCB (101354598).
* (S)-Methylmalonyl-CoA <=> (R)-Methylmalonyl-CoA. (R)-Methylmalonyl-CoA <=> (S)-Methylmalonyl-CoA (R02765, EC 5.1.99.1). Catalysed by methylmalonyl-CoA/ethylmalonyl-CoA epimerase: MCEE (101340531).
* (R)-Methylmalonyl-CoA <=> Succinyl-CoA (R00833, EC 5.4.99.2). Catalysed by methylmalonyl-CoA mutase: MMUT (101343064).
* Succinate <=> Fumarate. Quinone + Succinate <=> Hydroquinone + Fumarate (R02164, EC 1.3.5.1). Catalysed by succinate dehydrogenase (ubiquinone) flavoprotein subunit: SDHA (101357812); succinate dehydrogenase (ubiquinone) iron-sulfur subunit: SDHB (101353562); succinate dehydrogenase (ubiquinone) cytochrome b560 subunit: SDHC (101346550); succinate dehydrogenase (ubiquinone) membrane anchor subunit: SDHD (101348027).
* Fumarate <=> (S)-Malate. (S)-Malate <=> Fumarate + H2O (R01082, EC 4.2.1.2). Catalysed by fumarate hydratase, class II: FH (101349879).
* Crotonoyl-CoA <=> (S)-3-Hydroxybutanoyl-CoA. (S)-3-Hydroxybutanoyl-CoA <=> Crotonoyl-CoA + H2O (R03026, EC 4.2.1.17). Catalysed by enoyl-CoA hydratase: ECHS1; enoyl-CoA hydratase / 3-hydroxyacyl-CoA dehydrogenase / 3,2-trans-enoyl-CoA isomerase: EHHADH; enoyl-CoA hydratase / long-chain 3-hydroxyacyl-CoA dehydrogenase: HADHA.
* (S)-3-Hydroxybutanoyl-CoA <=> Acetoacetyl-CoA. (S)-3-Hydroxybutanoyl-CoA + NAD+ <=> Acetoacetyl-CoA + NADH + H+ (R01975, EC 1.1.1.35). Catalysed by 3-hydroxyacyl-CoA dehydrogenase: HADH (101344876); enoyl-CoA hydratase / 3-hydroxyacyl-CoA dehydrogenase / 3,2-trans-enoyl-CoA isomerase: EHHADH.
* Acetoacetyl-CoA <=> Acetyl-CoA. 2 Acetyl-CoA <=> CoA + Acetoacetyl-CoA (R00238, EC 2.3.1.9). Catalysed by acetyl-CoA C-acetyltransferase: ACAT2 (101344749), ACAT1 (101362050).
* Pyruvate <=> Oxaloacetate. ATP + Pyruvate + HCO3- <=> ADP + Orthophosphate + Oxaloacetate (R00344, EC 6.4.1.1). Catalysed by pyruvate carboxylase: PC (101347778).
* Oxaloacetate <=> (S)-Malate. (S)-Malate + NAD+ <=> Oxaloacetate + NADH + H+ (R00342, EC 1.1.1.37). Catalysed by malate dehydrogenase: MDH1 (101349161); malate dehydrogenase: MDH2 (101345659).
* Isocitrate <=> cis-Aconitate. Isocitrate <=> cis-Aconitate + H2O (R01900, EC 4.2.1.3). Catalysed by aconitate hydratase: ACO1 (101341051), ACO2 (101351748).
* cis-Aconitate <=> Citrate. Citrate <=> cis-Aconitate + H2O (R01325, EC 4.2.1.3). Catalysed by aconitate hydratase: ACO1, ACO2.
* Citrate <=> Acetyl-CoA. ATP + Citrate + CoA <=> ADP + Orthophosphate + Acetyl-CoA + Oxaloacetate (R00352, EC 2.3.3.8). Catalysed by ATP citrate (pro-S)-lyase: ACLY (101346806).
* (2S)-Ethylmalonyl-CoA <=> (2R)-Ethylmalonyl-CoA (R09979, EC 5.1.99.1). Catalysed by methylmalonyl-CoA/ethylmalonyl-CoA epimerase: MCEE.
* Oxaloacetate + Acetyl-CoA <=> Citrate. Citrate + CoA <=> Acetyl-CoA + H2O + Oxaloacetate (R00351, EC 2.3.3.1). Catalysed by citrate synthase: CS (101350145).
* 2-Oxoglutarate <=> L-Glutamate. L-Glutamate + NADP+ + H2O <=> 2-Oxoglutarate + Ammonia + NADPH + H+ (R00248, EC 1.4.1.3). Catalysed by glutamate dehydrogenase (NAD(P)+): GLUD1 (101344667).
* Glutaryl-CoA <=> Crotonoyl-CoA. Glutaryl-CoA + Electron-transferring flavoprotein <=> Crotonoyl-CoA + Reduced electron-transferring flavoprotein + CO2 (R02488, EC 1.3.8.6). Catalysed by glutaryl-CoA dehydrogenase: GCDH (101354734).
* L-2-Aminoadipate <=> 2-Oxoadipate. L-2-Aminoadipate + 2-Oxoglutarate <=> 2-Oxoadipate + L-Glutamate (R01939, EC 2.6.1.39). Catalysed by kynurenine/2-aminoadipate aminotransferase: AADAT (101356269), 101358802.
* Glycine <=> L-Serine. 5,10-Methylenetetrahydrofolate + Glycine + H2O <=> Tetrahydrofolate + L-Serine (R00945, EC 2.1.2.1). Catalysed by glycine hydroxymethyltransferase: SHMT1 (101340384), SHMT2 (101341921).
* L-Serine <=> Hydroxypyruvate. L-Serine + Glyoxylate <=> Hydroxypyruvate + Glycine (R00588, EC 2.6.1.45). Catalysed by alanine-glyoxylate transaminase / serine-glyoxylate transaminase / serine-pyruvate transaminase: AGXT (101340497).
* Hydroxypyruvate <=> D-Glycerate. D-Glycerate + NAD+ <=> Hydroxypyruvate + NADH + H+ (R01388, EC 1.1.1.81). Catalysed by glyoxylate/hydroxypyruvate reductase: GRHPR (101344280).
* D-Glycerate <=> 2-Phospho-D-glycerate. D-Glycerate + ATP <=> 2-Phospho-D-glycerate + ADP (R08572, EC 2.7.1.165). Catalysed by glycerate 2-kinase: GLYCTK (101352487).
* 2-Phospho-D-glycerate <=> Phosphoenolpyruvate. 2-Phospho-D-glycerate <=> Phosphoenolpyruvate + H2O (R00658, EC 4.2.1.11). Catalysed by enolase 1/2/3: ENO3 (101346571), ENO2 (101356999), ENO1 (101358342).
* 5-Carboxy-2-pentenoyl-CoA <=> (3S)-3-Hydroxyadipyl-CoA. 5-Carboxy-2-pentenoyl-CoA + H2O <=> (3S)-3-Hydroxyadipyl-CoA (R06942, EC 4.2.1.17). Catalysed by enoyl-CoA hydratase: ECHS1; enoyl-CoA hydratase / 3-hydroxyacyl-CoA dehydrogenase / 3,2-trans-enoyl-CoA isomerase: EHHADH; enoyl-CoA hydratase / long-chain 3-hydroxyacyl-CoA dehydrogenase: HADHA.
* (3S)-3-Hydroxyadipyl-CoA <=> 3-Oxoadipyl-CoA. (3S)-3-Hydroxyadipyl-CoA + NAD+ <=> 3-Oxoadipyl-CoA + NADH + H+ (R06941, EC 1.1.1.35). Catalysed by 3-hydroxyacyl-CoA dehydrogenase: HADH; enoyl-CoA hydratase / 3-hydroxyacyl-CoA dehydrogenase / 3,2-trans-enoyl-CoA isomerase: EHHADH.
* Oxaloacetate <=> L-Aspartate. L-Aspartate + 2-Oxoglutarate <=> Oxaloacetate + L-Glutamate (R00355, EC 2.6.1.1). Catalysed by aspartate aminotransferase, cytoplasmic: GOT1L1 (101347524), GOT1 (101360025); aspartate aminotransferase, mitochondrial: GOT2 (101346201).
* Pyruvate <=> L-Alanine. L-Alanine + 2-Oxoglutarate <=> Pyruvate + L-Glutamate (R00258, EC 2.6.1.2). Catalysed by alanine transaminase: GPT2 (101350116).
* Acetate <=> Acetyl-CoA. ATP + Acetate + CoA <=> AMP + Diphosphate + Acetyl-CoA (R00235, EC 6.2.1.1). Catalysed by acetyl-CoA synthetase: ACSS1 (101350641), ACSS2 (101354306).
* Formate + Tetrahydrofolate <=> 10-Formyltetrahydrofolate. Tetrahydrofolate + Formate + ATP <=> ADP + Orthophosphate + 10-Formyltetrahydrofolate (R00943, EC 6.3.4.3). Catalysed by methylenetetrahydrofolate dehydrogenase (NADP+) / methenyltetrahydrofolate cyclohydrolase / formyltetrahydrofolate synthetase: MTHFD1 (101351465).
* 10-Formyltetrahydrofolate <=> 5,10-Methenyltetrahydrofolate. 5,10-Methenyltetrahydrofolate + H2O <=> 10-Formyltetrahydrofolate + H+ (R01655, EC 3.5.4.9). Catalysed by methylenetetrahydrofolate dehydrogenase (NADP+) / methenyltetrahydrofolate cyclohydrolase / formyltetrahydrofolate synthetase: MTHFD1.
* 5,10-Methenyltetrahydrofolate <=> 5,10-Methylenetetrahydrofolate. 5,10-Methylenetetrahydrofolate + NADP+ <=> 5,10-Methenyltetrahydrofolate + NADPH (R01220, EC 1.5.1.5). Catalysed by methylenetetrahydrofolate dehydrogenase (NADP+) / methenyltetrahydrofolate cyclohydrolase / formyltetrahydrofolate synthetase: MTHFD1.
* (2R)-3-Sulfolactate <=> 3-Sulfopyruvate. (2R)-3-Sulfolactate + NAD+ <=> 3-Sulfopyruvate + NADH + H+ (R07136, EC 1.1.1.37). Catalysed by malate dehydrogenase: MDH1; malate dehydrogenase: MDH2.
* 3-Oxopropanoate <=> Acetyl-CoA. 3-Oxopropanoate + CoA + NAD+ <=> Acetyl-CoA + CO2 + NADH + H+ (R00705, EC 1.2.1.18, 1.2.1.27). Catalysed by malonate-semialdehyde dehydrogenase (acetylating) / methylmalonate-semialdehyde dehydrogenase: ALDH6A1 (101351397).
* 3-Oxopropanoate <=> Acetyl-CoA. 3-Oxopropanoate + CoA + NADP+ <=> Acetyl-CoA + CO2 + NADPH + H+ (R00706, EC 1.2.1.18). Catalysed by malonate-semialdehyde dehydrogenase (acetylating) / methylmalonate-semialdehyde dehydrogenase: ALDH6A1.
* Glycerone <=> Glycerone phosphate. ATP + Glycerone <=> ADP + Glycerone phosphate (R01011, EC 2.7.1.29). Catalysed by triose/dihydroxyacetone kinase / FAD-AMP lyase (cyclizing): TKFC (101349905).
* D-Fructose 6-phosphate <=> D-Fructose 1,6-bisphosphate. ATP + D-Fructose 6-phosphate <=> ADP + D-Fructose 1,6-bisphosphate (R00756, EC 2.7.1.11). Catalysed by 6-phosphofructokinase 1: PFKM (101342778), PFKL (101345312), PFKP (101352081).
* (S)-Malate <=> Pyruvate + CO2. (S)-Malate + NADP+ <=> Pyruvate + CO2 + NADPH + H+ (R00216, EC 1.1.1.40). Catalysed by malate dehydrogenase (oxaloacetate-decarboxylating)(NADP+): ME1 (101356667), ME3 (101358872).
* Sulfate <=> Adenylyl sulfate. ATP + Sulfate <=> Diphosphate + Adenylyl sulfate (R00529, EC 2.7.7.4). Catalysed by 3'-phosphoadenosine 5'-phosphosulfate synthase: PAPSS1 (101343965), PAPSS2 (101354731).
* Adenylyl sulfate <=> 3'-Phosphoadenylyl sulfate. ATP + Adenylyl sulfate <=> ADP + 3'-Phosphoadenylyl sulfate (R00509, EC 2.7.1.25). Catalysed by 3'-phosphoadenosine 5'-phosphosulfate synthase: PAPSS1, PAPSS2.
* Acetaldehyde <=> Acetate. Acetaldehyde + NAD+ + H2O <=> Acetate + NADH + H+ (R00710, EC 1.2.1.3). Catalysed by aldehyde dehydrogenase (NAD+): ALDH3A2 (101345643), ALDH2 (101349890), ALDH16A1 (101351079), ALDH1B1 (101355077); aldehyde dehydrogenase family 9 member A1: ALDH9A1 (101357831); aldehyde dehydrogenase family 7 member A1: ALDH7A1 (101361542).
* Acetaldehyde <=> Acetate. Acetaldehyde + NADP+ + H2O <=> Acetate + NADPH + H+ (R00711, EC 1.2.1.5). Catalysed by aldehyde dehydrogenase (NAD(P)+): 101341256, ALDH3A1 (101360944).
* Ethylene oxide <=> Ethylene glycol. Ethylene oxide + H2O <=> Ethylene glycol (R05842, EC 3.3.2.10). Catalysed by soluble epoxide hydrolase / lipid-phosphate phosphatase: EPHX2 (101343713).
* Glycolate <=> Glyoxylate. Glycolate + NADP+ <=> Glyoxylate + NADPH + H+ (R00465, EC 1.1.1.79). Catalysed by glyoxylate/hydroxypyruvate reductase: GRHPR.
* Succinate <=> Succinyl-CoA. ITP + Succinate + CoA <=> IDP + Orthophosphate + Succinyl-CoA (R00727, EC 6.2.1.4). Catalysed by succinyl-CoA synthetase alpha subunit: SUCLG1 (101342451); succinyl-CoA synthetase beta subunit: SUCLG2 (101355334), SUCLA2 (101357214).
* Fumarate + Acetoacetate <=> 4-Fumarylacetoacetate. Acetoacetate + Fumarate <=> 4-Fumarylacetoacetate + H2O (R01364, EC 3.7.1.2). Catalysed by fumarylacetoacetase: FAH (101342885).
* Pyruvate <=> Phosphoenolpyruvate. ATP + Pyruvate <=> ADP + Phosphoenolpyruvate (R00200, EC 2.7.1.40). Catalysed by pyruvate kinase: PKM (101351053).
* Pyruvate <=> Acetyl-CoA. Pyruvate + CoA + NAD+ <=> Acetyl-CoA + CO2 + NADH + H+ (R00209, EC 1.2.1.104). Catalysed by pyruvate dehydrogenase E1 component subunit alpha: PDHA2 (101343462), PDHA1 (101351614); pyruvate dehydrogenase E1 component subunit beta: PDHB (101341695); dihydrolipoyl dehydrogenase: DLD (101351699); pyruvate dehydrogenase E2 component (dihydrolipoyllysine-residue acetyltransferase): DLAT (101347021).
* Succinate semialdehyde <=> Succinate. Succinate semialdehyde + NAD+ + H2O <=> Succinate + NADH + H+ (R00713, EC 1.2.1.24). Catalysed by succinate-semialdehyde dehydrogenase: ALDH5A1 (101343803).
* Oxaloacetate <=> Phosphoenolpyruvate. GTP + Oxaloacetate <=> GDP + Phosphoenolpyruvate + CO2 (R00431, EC 4.1.1.32). Catalysed by phosphoenolpyruvate carboxykinase (GTP): PCK2 (101343675), PCK1 (101350173).
* Oxaloacetate <=> Phosphoenolpyruvate. ITP + Oxaloacetate <=> IDP + Phosphoenolpyruvate + CO2 (R00726, EC 4.1.1.32). Catalysed by phosphoenolpyruvate carboxykinase (GTP): PCK2, PCK1.
* L-Glutamate <=> 2-Oxoglutarate. L-Glutamate + NAD+ + H2O <=> 2-Oxoglutarate + Ammonia + NADH + H+ (R00243, EC 1.4.1.3). Catalysed by glutamate dehydrogenase (NAD(P)+): GLUD1.
* 2-Oxoglutarate <=> Succinyl-CoA. 2-Oxoglutarate + CoA + NAD+ <=> Succinyl-CoA + CO2 + NADH + H+ (R08549, EC 1.2.1.105). Catalysed by 2-oxoglutarate dehydrogenase E1 component: OGDHL (101341118), OGDH (101347871); dihydrolipoyl dehydrogenase: DLD; 2-oxoglutarate dehydrogenase E2 component (dihydrolipoamide succinyltransferase): DLST (101354647).
* L-Glutamate <=> 4-Aminobutanoate. L-Glutamate <=> 4-Aminobutanoate + CO2 (R00261, EC 4.1.1.15). Catalysed by glutamate decarboxylase: GAD2 (101343351), GAD1 (101347498).
* 4-Aminobutanoate <=> Succinate semialdehyde. 4-Aminobutanoate + 2-Oxoglutarate <=> Succinate semialdehyde + L-Glutamate (R01648, EC 2.6.1.19). Catalysed by 4-aminobutyrate aminotransferase / (S)-3-amino-2-methylpropionate transaminase: ABAT (101359178).
* L-Glutamate <=> L-Glutamyl-tRNA(Glu). tRNA(Glu) + L-Glutamate + ATP <=> L-Glutamyl-tRNA(Glu) + Diphosphate + AMP (R05578, EC 6.1.1.17). Catalysed by glutamyl-tRNA synthetase: EARS2 (101354917); bifunctional glutamyl/prolyl-tRNA synthetase: EPRS1 (101356120).
* 5-Aminolevulinate <=> Porphobilinogen. 2 5-Aminolevulinate <=> Porphobilinogen + 2 H2O (R00036, EC 4.2.1.24). Catalysed by porphobilinogen synthase: ALAD (101358821).
* Porphobilinogen <=> Hydroxymethylbilane. 4 Porphobilinogen + H2O <=> Hydroxymethylbilane + 4 Ammonia (R00084, EC 2.5.1.61). Catalysed by hydroxymethylbilane synthase: HMBS (101345059).
* Hydroxymethylbilane <=> Uroporphyrinogen III. Hydroxymethylbilane <=> Uroporphyrinogen III + H2O (R03165, EC 4.2.1.75). Catalysed by uroporphyrinogen-III synthase: UROS (101341151).
* Isocitrate <=> 2-Oxoglutarate. Isocitrate + NAD+ <=> 2-Oxoglutarate + CO2 + NADH + H+ (R00709, EC 1.1.1.41). Catalysed by isocitrate dehydrogenase (NAD+): IDH3B (101341000).
* 3-Phospho-D-glycerate <=> 3-Phosphonooxypyruvate. 3-Phospho-D-glycerate + NAD+ <=> 3-Phosphonooxypyruvate + NADH + H+ (R01513, EC 1.1.1.95). Catalysed by D-3-phosphoglycerate dehydrogenase / 2-oxoglutarate reductase: PHGDH (101357813).
* D-Ribose 5-phosphate <=> 5-Phospho-alpha-D-ribose 1-diphosphate. ATP + D-Ribose 5-phosphate <=> AMP + 5-Phospho-alpha-D-ribose 1-diphosphate (R01049, EC 2.7.6.1). Catalysed by ribose-phosphate pyrophosphokinase: PRPS1 (101347261), PRPS2 (101348973), PRPS1L1 (101352195).
* L-Pipecolate <=> (S)-2,3,4,5-Tetrahydropyridine-2-carboxylate. L-Pipecolate + Oxygen <=> (S)-2,3,4,5-Tetrahydropyridine-2-carboxylate + Hydrogen peroxide (R02204, EC 1.5.3.7). Catalysed by sarcosine oxidase / L-pipecolate oxidase: PIPOX (101354539).
* L-2-Aminoadipate 6-semialdehyde <=> L-2-Aminoadipate. L-2-Aminoadipate 6-semialdehyde + NAD+ + H2O <=> L-2-Aminoadipate + NADH + H+ (R03102, EC 1.2.1.31). Catalysed by aldehyde dehydrogenase family 7 member A1: ALDH7A1.
* L-2-Aminoadipate 6-semialdehyde <=> L-2-Aminoadipate. L-2-Aminoadipate 6-semialdehyde + NADP+ + H2O <=> L-2-Aminoadipate + NADPH + H+ (R03103, EC 1.2.1.31). Catalysed by aldehyde dehydrogenase family 7 member A1: ALDH7A1.
* L-Serine <=> 5,10-Methylenetetrahydromethanopterin. L-Serine + 5,6,7,8-Tetrahydromethanopterin <=> 5,10-Methylenetetrahydromethanopterin + Glycine + H2O (R09099, EC 2.1.2.1). Catalysed by glycine hydroxymethyltransferase: SHMT1, SHMT2.
* 2-Phospho-D-glycerate <=> 3-Phospho-D-glycerate (R01518, EC 5.4.2.11). Catalysed by 2,3-bisphosphoglycerate-dependent phosphoglycerate mutase: PGAM2 (101345827), PGAM1 (101353017); bisphosphoglycerate/phosphoglycerate mutase: BPGM (101360256).
* alpha-D-Glucose 6-phosphate <=> beta-D-Fructose 6-phosphate (R02740, EC 5.3.1.9). Catalysed by glucose-6-phosphate isomerase: GPI.
* Homogentisate <=> 4-Maleylacetoacetate. Homogentisate + Oxygen <=> 4-Maleylacetoacetate (R02519, EC 1.13.11.5). Catalysed by homogentisate 1,2-dioxygenase: HGD (101348586).
* 4-Maleylacetoacetate <=> 4-Fumarylacetoacetate (R03181, EC 5.2.1.2). Catalysed by maleylacetoacetate isomerase: GSTZ1 (101361412).
* 3-Fumarylpyruvate <=> Fumarate + Pyruvate. 3-Fumarylpyruvate + H2O <=> Fumarate + Pyruvate (R01085, EC 3.7.1.5). Catalysed by acylpyruvate hydrolase: FAHD1 (101355175).
* Gentisate aldehyde <=> 2,5-Dihydroxybenzoate. 2,5-Dihydroxybenzoate + Hydrogen peroxide <=> Gentisate aldehyde + Oxygen + H2O (R02657, EC 1.2.3.1). Catalysed by aldehyde oxidase: AOX1 (101340907), 101341581.
* S-(Hydroxymethyl)glutathione <=> S-Formylglutathione. S-(Hydroxymethyl)glutathione + NAD+ <=> S-Formylglutathione + NADH + H+ (R06983, EC 1.1.1.284). Catalysed by S-(hydroxymethyl)glutathione dehydrogenase / alcohol dehydrogenase: 101351658.
* S-Formylglutathione <=> Formate. S-Formylglutathione + H2O <=> Formate + Glutathione (R00527, EC 3.1.2.12). Catalysed by S-formylglutathione hydrolase: ESD (101357966).
* 5-Methyltetrahydrofolate <=> 5,10-Methylenetetrahydrofolate. 5-Methyltetrahydrofolate + NADP+ <=> 5,10-Methylenetetrahydrofolate + NADPH + H+ (R01224, EC 1.5.1.53). Catalysed by methylenetetrahydrofolate reductase (NADPH): MTHFR (101359718).
* D-Gluconic acid <=> 6-Phospho-D-gluconate. ATP + D-Gluconic acid <=> ADP + 6-Phospho-D-gluconate (R01737, EC 2.7.1.12). Catalysed by gluconokinase: IDNK (101360946).
* Xanthine <=> Urate. Xanthine + NAD+ + H2O <=> Urate + NADH + H+ (R02103, EC 1.17.1.4). Catalysed by xanthine dehydrogenase/oxidase: XDH (101349074).
* Urate <=> 5-Hydroxyisourate. Urate + Oxygen + H2O <=> 5-Hydroxyisourate + Hydrogen peroxide (R02106, EC 1.7.3.3). Catalysed by urate oxidase: 101357598.
* Allantoate <=> (S)-Ureidoglycolate + Urea. Allantoate + H2O <=> (S)-Ureidoglycolate + Urea (R02422, EC 3.5.3.4). Catalysed by allantoicase: ALLC (101354494).
* Ammonia <=> L-Glutamine. ATP + L-Glutamate + Ammonia <=> ADP + Orthophosphate + L-Glutamine (R00253, EC 6.3.1.2). Catalysed by glutamine synthetase: GLUL (101357360).
* 1,3,7-Trimethyluric acid <=> 3,6,8-Trimethylallantoin. 1,3,7-Trimethyluric acid + Oxygen + 2 H2O <=> 3,6,8-Trimethylallantoin + CO2 + Hydrogen peroxide (R07981, EC 1.7.3.3). Catalysed by urate oxidase: 101357598.
* 3'-Phosphoadenylyl sulfate <=> Adenylyl sulfate. 3'-Phosphoadenylyl sulfate + H2O <=> Adenylyl sulfate + Orthophosphate (R00508, EC 3.1.3.7). Catalysed by 3'(2'), 5'-bisphosphate nucleotidase: BPNT1 (101346993); Golgi-resident PAP phosphatase: BPNT2 (101351574).
* Sulfite <=> Sulfate. Sulfite + Oxygen + H2O <=> Sulfate + Hydrogen peroxide (R00533, EC 1.8.3.1). Catalysed by sulfite oxidase: SUOX (101354939).
* Hydrogen sulfide <=> S-Sulfanylglutathione. Hydrogen sulfide + Glutathione + Quinone <=> S-Sulfanylglutathione + Hydroquinone (R11929, EC 1.8.5.8). Catalysed by eukaryotic sulfide quinone oxidoreductase: SQOR (101352821).
* S-Sulfanylglutathione <=> Sulfite. S-Sulfanylglutathione + Oxygen + H2O <=> Glutathione + Sulfite (R08678, EC 1.13.11.18). Catalysed by sulfur dioxygenase: ETHE1 (101349750).
* Methanethiol <=> Hydrogen sulfide. Methanethiol + Oxygen + H2O <=> Hydrogen sulfide + Formaldehyde + Hydrogen peroxide (R01851, EC 1.8.3.4). Catalysed by methanethiol oxidase: SELENBP1 (101343667).
* Thiosulfate <=> Sulfite. Thiosulfate + Cyanide ion <=> Sulfite + Thiocyanate (R01931, EC 2.8.1.1). Catalysed by thiosulfate/3-mercaptopyruvate sulfurtransferase: MPST (101343856), TST (101354246).
* Carbamoyl phosphate <=> Ammonia + CO2. 2 ATP + Ammonia + CO2 + H2O <=> 2 ADP + Orthophosphate + Carbamoyl phosphate (R00149, EC 6.3.4.16). Catalysed by carbamoyl-phosphate synthase (ammonia): CPS1 (101359193).
* D-Glucose 1-phosphate <=> UDP-glucose. UTP + D-Glucose 1-phosphate <=> Diphosphate + UDP-glucose (R00289, EC 2.7.7.9). Catalysed by UTP--glucose-1-phosphate uridylyltransferase: UGP2 (101348646).
* UDP-glucose <=> UDP-glucuronate. UDP-glucose + H2O + 2 NAD+ <=> UDP-glucuronate + 2 NADH + 2 H+ (R00286, EC 1.1.1.22). Catalysed by UDPglucose 6-dehydrogenase: UGDH (101356148).
* O-Phospho-L-serine <=> L-Serine. O-Phospho-L-serine + H2O <=> L-Serine + Orthophosphate (R00582, EC 3.1.3.3). Catalysed by phosphoserine phosphatase: PSPH (101348368).
* Ethanol <=> Acetaldehyde. Ethanol + NADP+ <=> Acetaldehyde + NADPH + H+ (R00746, EC 1.1.1.2). Catalysed by alcohol dehydrogenase (NADP+): AKR1A1 (101352511), 101353378.
* Ethanol <=> Acetaldehyde. Ethanol + NAD+ <=> Acetaldehyde + NADH + H+ (R00754, EC 1.1.1.1). Catalysed by S-(hydroxymethyl)glutathione dehydrogenase / alcohol dehydrogenase: 101351658.
* D-Fructose <=> D-Fructose 1-phosphate. ATP + D-Fructose <=> ADP + D-Fructose 1-phosphate (R00866, EC 2.7.1.3). Catalysed by ketohexokinase: KHK (101357800).
* D-Fructose 1-phosphate <=> Glycerone phosphate. D-Fructose 1-phosphate <=> Glycerone phosphate + D-Glyceraldehyde (R02568, EC 4.1.2.13). Catalysed by fructose-bisphosphate aldolase, class I: ALDOA, ALDOB, ALDOC.
* alpha-D-Glucose <=> beta-D-Glucose (R01602, EC 5.1.3.3). Catalysed by aldose 1-epimerase: GALM (101361310).
* D-Glucono-1,5-lactone <=> D-Gluconic acid. D-Glucono-1,5-lactone + H2O <=> D-Gluconic acid (R01519, EC 3.1.1.17). Catalysed by gluconolactonase: RGN (101356380).
* beta-D-Glucose <=> beta-D-Glucose 6-phosphate. ATP + beta-D-Glucose <=> ADP + beta-D-Glucose 6-phosphate (R01600, EC 2.7.1.1, 2.7.1.2). Catalysed by hexokinase: HK2 (101342288), HK3 (101357104), HK1 (101358528), HKDC1 (101358789); glucokinase: GCK (101346854).
* beta-D-Glucose <=> beta-D-Glucose 6-phosphate. beta-D-Glucose + ADP <=> beta-D-Glucose 6-phosphate + AMP (R09086, EC 2.7.1.147). Catalysed by ADP-dependent glucokinase: ADPGK (101353805).
* alpha-D-Glucose <=> alpha-D-Glucose 6-phosphate. ATP + alpha-D-Glucose <=> ADP + alpha-D-Glucose 6-phosphate (R01786, EC 2.7.1.1, 2.7.1.2). Catalysed by hexokinase: HK2, HK3, HK1, HKDC1; glucokinase: GCK.
* alpha-D-Glucose <=> alpha-D-Glucose 6-phosphate. alpha-D-Glucose + ADP <=> alpha-D-Glucose 6-phosphate + AMP (R09085, EC 2.7.1.147). Catalysed by ADP-dependent glucokinase: ADPGK.
* D-Glucose 1-phosphate <=> alpha-D-Glucose 6-phosphate (R00959, EC 5.4.2.2). Catalysed by phosphoglucomutase: PGM1 (101344997); phosphoglucomutase / phosphopentomutase: PGM2 (101341263).
* Butanoyl-CoA <=> Crotonoyl-CoA. Butanoyl-CoA + FAD <=> FADH2 + Crotonoyl-CoA (R01175, EC 1.3.8.1). Catalysed by butyryl-CoA dehydrogenase: ACADS (101356048).
* Benzoyl phosphate <=> Benzoate. Benzoyl phosphate + H2O <=> Benzoate + Orthophosphate (R01421, EC 3.6.1.7). Catalysed by acylphosphatase: ACYP1 (101356283).
* Pyridoxal <=> 4-Pyridoxate. Pyridoxal + Oxygen + H2O <=> 4-Pyridoxate + Hydrogen peroxide (R01709, EC 1.2.3.1). Catalysed by aldehyde oxidase: AOX1, 101341581.
* Pyridoxamine <=> Pyridoxal. Pyridoxamine + H2O + Oxygen <=> Pyridoxal + Ammonia + Hydrogen peroxide (R01710, EC 1.4.3.5). Catalysed by pyridoxamine 5'-phosphate oxidase: PNPO (101344959).
* Pyridoxine <=> Pyridoxal. Pyridoxine + Oxygen <=> Pyridoxal + Hydrogen peroxide (R01711, EC 1.4.3.5). Catalysed by pyridoxamine 5'-phosphate oxidase: PNPO.
* L-Threonine <=> Glycine. L-Threonine <=> Glycine + Acetaldehyde (R00751, EC 4.1.2.48). Catalysed by threonine aldolase: 101347411.
* (S)-Lactate <=> Pyruvate. (S)-Lactate + NAD+ <=> Pyruvate + NADH + H+ (R00703, EC 1.1.1.27). Catalysed by L-lactate dehydrogenase: LDHC (101340675), LDHAL6A (101340938), LDHB (101358031), LDHA (101361915).
* epsilon-Caprolactone <=> 6-Hydroxyhexanoic acid. epsilon-Caprolactone + H2O <=> 6-Hydroxyhexanoic acid (R03751, EC 3.1.1.17). Catalysed by gluconolactonase: RGN.
* 6-Hydroxyhexanoic acid <=> Adipate semialdehyde. 6-Hydroxyhexanoic acid + NADP+ <=> Adipate semialdehyde + NADPH + H+ (R05231, EC 1.1.1.2). Catalysed by alcohol dehydrogenase (NADP+): AKR1A1, 101353378.
* 3-Hydroxy-3-(4-methylpent-3-en-1-yl)glutaryl-CoA <=> 7-Methyl-3-oxo-6-octenoyl-CoA. 3-Hydroxy-3-(4-methylpent-3-en-1-yl)glutaryl-CoA <=> 7-Methyl-3-oxo-6-octenoyl-CoA + Acetate (R08090, EC 4.1.3.4). Catalysed by hydroxymethylglutaryl-CoA lyase: HMGCLL1 (101351966), HMGCL (101355356).
* 3-Hydroxy-5-methylhex-4-enoyl-CoA <=> 5-Methyl-3-oxo-4-hexenoyl-CoA. 3-Hydroxy-5-methylhex-4-enoyl-CoA + NAD+ <=> 5-Methyl-3-oxo-4-hexenoyl-CoA + NADH + H+ (R08094, EC 1.1.1.35). Catalysed by 3-hydroxyacyl-CoA dehydrogenase: HADH.
* O-Phospho-L-serine <=> 3-Phosphonooxypyruvate. O-Phospho-L-serine + 2-Oxoglutarate <=> 3-Phosphonooxypyruvate + L-Glutamate (R04173, EC 2.6.1.52). Catalysed by phosphoserine aminotransferase: PSAT1 (101346511), 105756530.
* Protoanemonin <=> cis-Acetylacrylate. Protoanemonin + H2O <=> cis-Acetylacrylate (R05510, EC 3.1.1.45). Catalysed by carboxymethylenebutenolidase: CMBL (101359033).
* cis-4-Carboxymethylenebut-2-en-4-olide <=> 2-Maleylacetate. cis-4-Carboxymethylenebut-2-en-4-olide + H2O <=> 2-Maleylacetate (R03893, EC 3.1.1.45). Catalysed by carboxymethylenebutenolidase: CMBL.
* Chloroacetaldehyde <=> Chloroacetic acid. Chloroacetaldehyde + NAD+ + H2O <=> Chloroacetic acid + NADH + H+ (R05286, EC 1.2.1.3). Catalysed by aldehyde dehydrogenase (NAD+): ALDH3A2, ALDH2, ALDH16A1, ALDH1B1.
* trans-3-Chloro-2-propene-1-ol <=> trans-3-Chloroallyl aldehyde. trans-3-Chloro-2-propene-1-ol + NAD+ <=> trans-3-Chloroallyl aldehyde + NADH + H+ (R05233, EC 1.1.1.1). Catalysed by S-(hydroxymethyl)glutathione dehydrogenase / alcohol dehydrogenase: 101351658.
* trans-3-Chloroallyl aldehyde <=> trans-3-Chloroacrylic acid. trans-3-Chloroallyl aldehyde + H2O <=> trans-3-Chloroacrylic acid + 2 H+ (R05237, EC 1.2.1.3). Catalysed by aldehyde dehydrogenase (NAD+): ALDH3A2, ALDH2, ALDH16A1, ALDH1B1.
* cis-3-Chloro-2-propene-1-ol <=> cis-3-Chloroallyl aldehyde. cis-3-Chloro-2-propene-1-ol + NAD+ <=> cis-3-Chloroallyl aldehyde + NADH + H+ (R05234, EC 1.1.1.1). Catalysed by S-(hydroxymethyl)glutathione dehydrogenase / alcohol dehydrogenase: 101351658.
* cis-3-Chloroallyl aldehyde <=> cis-3-Chloroacrylic acid. cis-3-Chloroallyl aldehyde + H2O <=> cis-3-Chloroacrylic acid + 2 H+ (R05238, EC 1.2.1.3). Catalysed by aldehyde dehydrogenase (NAD+): ALDH3A2, ALDH2, ALDH16A1, ALDH1B1.
* Phenylacetaldehyde <=> Phenylacetic acid. Phenylacetaldehyde + NAD+ + H2O <=> Phenylacetic acid + NADH + H+ (R02536, EC 1.2.1.5). Catalysed by aldehyde dehydrogenase (NAD(P)+): 101341256, ALDH3A1.
* Phenylacetaldehyde <=> Phenylacetic acid. Phenylacetaldehyde + NADP+ + H2O <=> Phenylacetic acid + NADPH + H+ (R02537, EC 1.2.1.5). Catalysed by aldehyde dehydrogenase (NAD(P)+): 101341256, ALDH3A1.
* cis-2-Chloro-4-carboxymethylenebut-2-en-1,4-olide <=> 2-Chloromaleylacetate. cis-2-Chloro-4-carboxymethylenebut-2-en-1,4-olide + H2O <=> 2-Chloromaleylacetate (R05511, EC 3.1.1.45). Catalysed by carboxymethylenebutenolidase: CMBL.
* trans-4-Carboxymethylenebut-2-en-4-olide <=> 2-Maleylacetate. trans-4-Carboxymethylenebut-2-en-4-olide + H2O <=> 2-Maleylacetate (R06838, EC 3.1.1.45). Catalysed by carboxymethylenebutenolidase: CMBL.
* 2,5-Dichloro-carboxymethylenebut-2-en-4-olide <=> 2,5-Dichloro-4-oxohex-2-enedioate. 2,5-Dichloro-carboxymethylenebut-2-en-4-olide + H2O <=> 2,5-Dichloro-4-oxohex-2-enedioate (R06835, EC 3.1.1.45). Catalysed by carboxymethylenebutenolidase: CMBL.
* 1-Hydroxymethylnaphthalene <=> 1-Naphthaldehyde. 1-Hydroxymethylnaphthalene + NAD+ <=> 1-Naphthaldehyde + NADH + H+ (R06917, EC 1.1.1.1). Catalysed by S-(hydroxymethyl)glutathione dehydrogenase / alcohol dehydrogenase: 101351658.
* (2-Naphthyl)methanol <=> 2-Naphthaldehyde. (2-Naphthyl)methanol + NAD+ <=> 2-Naphthaldehyde + NADH + H+ (R06927, EC 1.1.1.1). Catalysed by S-(hydroxymethyl)glutathione dehydrogenase / alcohol dehydrogenase: 101351658.
* 5-Fluoromuconolactone <=> 2-Maleylacetate. 5-Fluoromuconolactone + H2O <=> 2-Maleylacetate + Hydrofluoric acid (R08120, EC 3.1.1.45). Catalysed by carboxymethylenebutenolidase: CMBL.
* 4-Fluoromuconolactone <=> 2-Maleylacetate. 4-Fluoromuconolactone + H2O <=> 2-Maleylacetate + Hydrofluoric acid (R08121, EC 3.1.1.45). Catalysed by carboxymethylenebutenolidase: CMBL.
* L-Fucose <=> L-Fucono-1,5-lactone. L-Fucose + NAD+ <=> L-Fucono-1,5-lactone + NADH + H+ (R08926, EC 1.1.1.122). Catalysed by D-threo-aldose 1-dehydrogenase: HSD17B14 (101355975).
* L-Fuconate <=> 2-Dehydro-3-deoxy-L-fuconate. L-Fuconate <=> 2-Dehydro-3-deoxy-L-fuconate + H2O (R03688, EC 4.2.1.68). Catalysed by L-fuconate dehydratase: ENOSF1 (101342558).
* 2,3,5-Trichlorodienelactone <=> 2,3,5-Trichloromaleylacetate. 2,3,5-Trichlorodienelactone + H2O <=> 2,3,5-Trichloromaleylacetate (R09136, EC 3.1.1.45). Catalysed by carboxymethylenebutenolidase: CMBL.
* 3-Chloro-2-methyldienelactone <=> 3-Chloro-2-methylmaleylacetate. 3-Chloro-2-methyldienelactone + H2O <=> 3-Chloro-2-methylmaleylacetate (R09220, EC 3.1.1.45). Catalysed by carboxymethylenebutenolidase: CMBL.
* 2-Chloro-5-methyl-cis-dienelactone <=> 2-Chloro-5-methylmaleylacetate. 2-Chloro-5-methyl-cis-dienelactone + H2O <=> 2-Chloro-5-methylmaleylacetate (R09222, EC 3.1.1.45). Catalysed by carboxymethylenebutenolidase: CMBL.

Other genes on the map
* AMACR (101344898): alpha-methylacyl-CoA racemase [K01796; EC 5.1.99.4]
* FUOM (101345962): L-fucose mutarotase [K02431; EC 5.1.3.29]
* PDHX (101341288): dihydrolipoamide dehydrogenase-binding protein of pyruvate dehydrogenase complex [K13997]

Modules complete in this genome
* Pentose phosphate pathway (Pentose phosphate cycle) (M00004)
* Pentose phosphate pathway, oxidative phase, glucose-6P => ribulose-5P (M00006)
* Pentose phosphate pathway, non-oxidative phase, fructose-6P => ribose-5P (M00007)
